Cardiolipin Biosynthesis CL(i-12:0/i-18:0/21:0/24:0) (PW480406)

Organism: Homo sapiens
Category: Metabolic

Summary:
Cardiolipin (CL) is an important component of the inner mitochondrial membrane where it constitutes about 20% of the total lipid composition. It is essential for the optimal function of numerous enzymes that are involved in mitochondrial energy metabolism (Wikipedia). Cardiolipin biosynthesis occurs mainly in the mitochondria, but there also exists an alternative synthesis route for CDP-diacylglycerol that takes place in the endoplasmic reticulum. This second route may supplement this pathway. All membrane-localized enzymes are coloured dark green in the image. First, dihydroxyacetone phosphate (or glycerone phosphate) from glycolysis is used by the cytosolic enzyme glycerol-3-phosphate dehydrogenase [NAD(+)] to synthesize sn-glycerol 3-phosphate. Second, the mitochondrial outer membrane enzyme glycerol-3-phosphate acyltransferase esterifies an acyl-group to the sn-1 position of sn-glycerol 3-phosphate to form 1-acyl-sn-glycerol 3-phosphate (lysophosphatidic acid or LPA). Third, the enzyme 1-acyl-sn-glycerol-3-phosphate acyltransferase converts LPA into phosphatidic acid (PA or 1,2-diacyl-sn-glycerol 3-phosphate) by esterifying an acyl-group to the sn-2 position of the glycerol backbone. PA is then transferred to the inner mitochondrial membrane to continue cardiolipin synthesis. Fourth, magnesium-dependent phosphatidate cytidylyltransferase catalyzes the conversion of PA into CDP-diacylglycerol. Fifth, CDP-diacylglycerol--glycerol-3-phosphate 3-phosphatidyltransferase synthesizes phosphatidylglycerophosphate (PGP). Sixth, phosphatidylglycerophosphatase and protein-tyrosine phosphatase dephosphorylates PGP to form phosphatidylglycerol (PG). Last, cardiolipin synthase catalyzes the synthesis of cardiolipin by transferring a phosphatidyl group from a second CDP-diacylglycerol to PG. It requires a divalent metal cation cofactor.

Proteins:
Glycerol-3-phosphate dehydrogenase [NAD(+)], cytoplasmic (GPD1, P21695); 1-Acyl-sn-glycerol-3-phosphate acyltransferase epsilon (AGPAT5, Q9NUQ2); Phosphatidate cytidylyltransferase 2 (CDS2, O95674); CDP-diacylglycerol--glycerol-3-phosphate 3-phosphatidyltransferase, mitochondrial (PGS1, Q32NB8); Phosphatidylglycerophosphatase and protein-tyrosine phosphatase 1 (PTPMT1, Q8WUK0); Cardiolipin synthase (CRLS1, Q9UJA2); Glycerol-3-phosphate acyltransferase

Genes in the diagram:
GPAM

Metabolites:
CDP-DG(i-12:0/i-18:0); Coenzyme A; Cytidine monophosphate; Cytidine triphosphate; Dihydroxyacetone phosphate; Glycerol 3-phosphate; Hydrogen Ion; Isododecanoyl-CoA; Isooctadecanoyl-CoA; LysoPA(i-12:0/0:0); NAD; NADH; PA(i-12:0/i-18:0); PG(16:0/16:0); PGP(i-12:0/i-18:0); Phosphate; Pyrophosphate; Water

Reactions among these elements:
1. Dihydroxyacetone phosphate + NADH => Glycerol 3-phosphate + NAD; enzyme: Glycerol-3-phosphate dehydrogenase [NAD(+)], cytoplasmic (GPD1)
2. Isododecanoyl-CoA + Glycerol 3-phosphate => Coenzyme A + LysoPA(i-12:0/0:0); enzyme: Glycerol-3-phosphate acyltransferase (GPAM)
3. LysoPA(i-12:0/0:0) + Isooctadecanoyl-CoA => PA(i-12:0/i-18:0) + Coenzyme A; enzyme: 1-Acyl-sn-glycerol-3-phosphate acyltransferase epsilon (AGPAT5)
4. Cytidine triphosphate + PA(i-12:0/i-18:0) => Pyrophosphate + CDP-DG(i-12:0/i-18:0); enzyme: Phosphatidate cytidylyltransferase 2 (CDS2)
5. CDP-DG(i-12:0/i-18:0) + Glycerol 3-phosphate => PGP(i-12:0/i-18:0) + Cytidine monophosphate; enzyme: CDP-diacylglycerol--glycerol-3-phosphate 3-phosphatidyltransferase, mitochondrial (PGS1)

References:
PMID 16678169, PMID 21173190, PMID 22409430, PMID 16460752